AGORA2 Paenibacillus sp GM2: genome-scale metabolic model of Paenibacillus sp GM2 (version 2.01)
AGORA2 reconstructs the metabolism of human-associated microbes: drafts from KBase/ModelSEED refined with the DEMETER pipeline (Heinken et al. 2023, PMID 36658342).

The model has 1267 reactions, 1137 metabolites and 1094 genes. Metabolites by compartment: cytoplasm 1008, extracellular 129.
Reactions are grouped by the subsystem they have in other AGORA2 strains.

Subsystems (reactions, genes):
- Transport, extracellular: 144, 281
- Exchange/demand reaction: 139, 116
- Glycerophospholipid metabolism: 134, 25
- Fatty acid synthesis: 78, 12
- Nucleotide interconversion: 75, 50
- Cell wall biosynthesis: 64, 43
- Glycolysis/gluconeogenesis: 33, 39
- Valine, leucine, and isoleucine metabolism: 28, 20
- Folate metabolism: 25, 27
- Methionine and cysteine metabolism: 24, 35
- Pyrimidine synthesis: 23, 12
- Arginine and proline metabolism: 22, 23
- Pentose phosphate pathway: 21, 23
- NAD metabolism: 19, 19
- Pyruvate metabolism: 18, 24
- Peptide metabolism: 18, 4
- Ubiquinone and other terpenoid-quinone biosynthesis: 17, 2
- Pyrimidine catabolism: 16, 12
- Pentose and glucuronate interconversions: 16, 15
- Citric acid cycle: 16, 12
- Glycine, serine, alanine, and threonine metabolism: 16, 16
- Starch and sucrose metabolism: 16, 26
- Fructose and mannose metabolism: 16, 23
- Aminosugar metabolism: 15, 21
- Vitamin B12 metabolism: 14, 9
- Purine catabolism: 14, 12
- Purine synthesis: 14, 15
- Terpenoid backbone biosynthesis: 14, 11
- Vitamin B2 metabolism: 12, 11
- Histidine metabolism: 12, 16
- Respiration: 12, 26
- CoA synthesis: 11, 9
- Phenylalanine metabolism: 11, 19
- Lysine metabolism: 9, 8
- Heme synthesis: 9, 11
- Glyoxylate and dicarboxylate metabolism: 9, 6
- Vitamin B6 metabolism: 8, 7
- Fatty acid oxidation: 8, 6
- Alanine and aspartate metabolism: 8, 17
- Tryptophan metabolism: 7, 7
- Galactose metabolism: 7, 23
- Urea cycle: 6, 17
- Glutamate metabolism: 6, 12
- Inositol phosphate metabolism: 5, 11
- Thiamine metabolism: 5, 4
- Propanoate metabolism: 4, 5
- Beta-alanine metabolism: 4, 3
- Butanoate metabolism: 4, 4
- Nucleotide salvage pathway: 4, 4
- Tetrahydrobiopterin metabolism: 4, 3
- Cholesterol metabolism: 4, 4
- Tyrosine metabolism: 4, 11
- Nitrogen metabolism: 4, 3
- Sulfur metabolism: 4, 17
- Unassigned: 4, 5
- Glutathione metabolism: 3, 5
- Biotin metabolism: 3, 3
- Plant polysaccharide degradation: 3, 7
- tRNA Charging: 3, 3
- ROS detoxification: 3, 5
- Aminobenzoate degradation: 2, 3
- Nucleotide sugar metabolism: 2, 4
- Phosphonate and phosphinate metabolism: 1, 1
- Benzoate degradation: 1, 1
- Miscellaneous: 1, 1
- Biosynthesis of siderophore group nonribosomal peptides: 1, 1
- Squalene and cholesterol synthesis: 1, 1
- Aminophosphonate metabolism: 1, 1
- Oxidative phosphorylation: 1, 1
- Histone phosphorylation: 1, 2
- Lipoate metabolism: 1, 2
- Selenoamino acid metabolism: 1, 1
- Lipopolysaccharide biosynthesis: 1, 3
- Others: 1, 1
- CoA catabolism: 1, 1
- Reactions with no subsystem: 1, 0